A KEGG organism pathway
Organism: Saccharolobus solfataricus SARC-B (Prokaryotes > Archaea > Thermoproteota > Saccharolobus)
Projected from a reference pathway through KEGG orthologs, so not all of it need apply to this organism.

## Reaction sequence 1
(1) Phosphoenolpyruvate + D-Erythrose 4-phosphate => 2-Dehydro-3-deoxy-D-arabino-heptonate 7-phosphate. Phosphoenolpyruvate + D-Erythrose 4-phosphate + H2O <=> 2-Dehydro-3-deoxy-D-arabino-heptonate 7-phosphate + Orthophosphate (R01826, EC 2.5.1.54). Catalysed by 3-deoxy-7-phosphoheptulonate synthase: aroF (SULB_1323).
(2) 2-Dehydro-3-deoxy-D-arabino-heptonate 7-phosphate => 3-Dehydroquinate. 2-Dehydro-3-deoxy-D-arabino-heptonate 7-phosphate <=> 3-Dehydroquinate + Orthophosphate (R03083, EC 4.2.3.4). Catalysed by 3-dehydroquinate synthase: SULB_1324.
(3) 3-Dehydroquinate => 3-Dehydroshikimate. 3-Dehydroquinate <=> 3-Dehydroshikimate + H2O (R03084, EC 4.2.1.10). Catalysed by 3-dehydroquinate dehydratase I: SULB_1329.
(4) 3-Dehydroshikimate => Shikimate. Shikimate + NADP+ <=> 3-Dehydroshikimate + NADPH + H+ (R02413, EC 1.1.1.25). Catalysed by shikimate dehydrogenase: SULB_1325.
(5) Shikimate => Shikimate 3-phosphate. ATP + Shikimate <=> ADP + Shikimate 3-phosphate (R02412, EC 2.7.1.71). Catalysed by shikimate kinase: SULB_1327.
(6) Shikimate 3-phosphate => 5-O-(1-Carboxyvinyl)-3-phosphoshikimate. Phosphoenolpyruvate + Shikimate 3-phosphate <=> Orthophosphate + 5-O-(1-Carboxyvinyl)-3-phosphoshikimate (R03460, EC 2.5.1.19). Catalysed by 3-phosphoshikimate 1-carboxyvinyltransferase: aroA (SULB_1328).
(7) 5-O-(1-Carboxyvinyl)-3-phosphoshikimate => Chorismate. 5-O-(1-Carboxyvinyl)-3-phosphoshikimate <=> Chorismate + Orthophosphate (R01714, EC 4.2.3.5). Catalysed by chorismate synthase: SULB_1326.

## Reaction sequence 2
(1) Glycerone phosphate <=> D-Glyceraldehyde 3-phosphate. D-Glyceraldehyde 3-phosphate <=> Glycerone phosphate (R01015, EC 5.3.1.1). Catalysed by triosephosphate isomerase (TIM): tpiA (SULB_0398).
(2) D-Glyceraldehyde 3-phosphate <=> 3-Phospho-D-glyceroyl phosphate. D-Glyceraldehyde 3-phosphate + Orthophosphate + NAD+ <=> 3-Phospho-D-glyceroyl phosphate + NADH + H+ (R01061, EC 1.2.1.59). Catalysed by glyceraldehyde-3-phosphate dehydrogenase (NAD(P)+) (phosphorylating): SULB_1641. Alternatively: D-Glyceraldehyde 3-phosphate + Orthophosphate + NADP+ <=> 3-Phospho-D-glyceroyl phosphate + NADPH + H+ (R01063, EC 1.2.1.59). Catalysed by glyceraldehyde-3-phosphate dehydrogenase (NAD(P)+) (phosphorylating): SULB_1641.
(3) 3-Phospho-D-glyceroyl phosphate <=> 3-Phospho-D-glycerate. ATP + 3-Phospho-D-glycerate <=> ADP + 3-Phospho-D-glyceroyl phosphate (R01512, EC 2.7.2.3). Catalysed by phosphoglycerate kinase: pgk (SULB_1642).
(4) 3-Phospho-D-glycerate <=> 2-Phospho-D-glycerate. 2-Phospho-D-glycerate <=> 3-Phospho-D-glycerate (R01518, EC 5.4.2.11, 5.4.2.12). Catalysed by 2,3-bisphosphoglycerate-dependent phosphoglycerate mutase: SULB_0053; 2,3-bisphosphoglycerate-independent phosphoglycerate mutase: SULB_1441.
(5) 2-Phospho-D-glycerate <=> Phosphoenolpyruvate. 2-Phospho-D-glycerate <=> Phosphoenolpyruvate + H2O (R00658, EC 4.2.1.11). Catalysed by enolase 1/2/3: SULB_1926.
(6) Phosphoenolpyruvate => Pyruvate. ATP + Pyruvate <=> ADP + Phosphoenolpyruvate (R00200, EC 2.7.1.40). Catalysed by pyruvate kinase: pyk (SULB_1994).

## Reaction sequence 3
(1) Chorismate => Anthranilate. Chorismate + Ammonia <=> Anthranilate + Pyruvate + H2O (R00985, EC 4.1.3.27). Catalysed by anthranilate synthase component I: SULB_1906; anthranilate synthase component II: SULB_1907. Alternatively: Chorismate + L-Glutamine <=> Anthranilate + Pyruvate + L-Glutamate (R00986, EC 4.1.3.27). Catalysed by anthranilate synthase component I: SULB_1906; anthranilate synthase component II: SULB_1907.
(2) Anthranilate => N-(5-Phospho-D-ribosyl)anthranilate. N-(5-Phospho-D-ribosyl)anthranilate + Diphosphate <=> Anthranilate + 5-Phospho-alpha-D-ribose 1-diphosphate (R01073, EC 2.4.2.18). Catalysed by anthranilate phosphoribosyltransferase: trpD (SULB_1904).
(3) N-(5-Phospho-D-ribosyl)anthranilate <=> 1-(2-Carboxyphenylamino)-1-deoxy-D-ribulose 5-phosphate (R03509, EC 5.3.1.24). Catalysed by phosphoribosylanthranilate isomerase: SULB_1905.
(4) 1-(2-Carboxyphenylamino)-1-deoxy-D-ribulose 5-phosphate => Indoleglycerol phosphate. 1-(2-Carboxyphenylamino)-1-deoxy-D-ribulose 5-phosphate <=> Indoleglycerol phosphate + CO2 + H2O (R03508, EC 4.1.1.48). Catalysed by indole-3-glycerol phosphate synthase: trpC (SULB_1908).
(5) Indoleglycerol phosphate => L-Tryptophan. L-Serine + Indoleglycerol phosphate <=> L-Tryptophan + D-Glyceraldehyde 3-phosphate + H2O (R02722, EC 4.2.1.20). Catalysed by tryptophan synthase alpha chain: SULB_1903; tryptophan synthase beta chain: SULB_1902, SULB_2145.

## Reaction sequence 4
(1) L-Aspartate => 4-Phospho-L-aspartate. ATP + L-Aspartate <=> ADP + 4-Phospho-L-aspartate (R00480, EC 2.7.2.4). Catalysed by aspartate kinase: SULB_1894.
(2) 4-Phospho-L-aspartate => L-Aspartate 4-semialdehyde. L-Aspartate 4-semialdehyde + Orthophosphate + NADP+ <=> 4-Phospho-L-aspartate + NADPH + H+ (R02291, EC 1.2.1.11). Catalysed by aspartate-semialdehyde dehydrogenase: asd (SULB_1893).
(3) L-Aspartate 4-semialdehyde => L-Homoserine. L-Homoserine + NAD+ <=> L-Aspartate 4-semialdehyde + NADH + H+ (R01773, EC 1.1.1.3). Catalysed by homoserine dehydrogenase: SULB_1744. Alternatively: L-Homoserine + NADP+ <=> L-Aspartate 4-semialdehyde + NADPH + H+ (R01775, EC 1.1.1.3). Catalysed by homoserine dehydrogenase: SULB_1744.
(4) L-Homoserine => O-Phospho-L-homoserine. ATP + L-Homoserine <=> ADP + O-Phospho-L-homoserine (R01771, EC 2.7.1.39). Catalysed by homoserine kinase: SULB_0172.
(5) O-Phospho-L-homoserine => L-Threonine. O-Phospho-L-homoserine + H2O <=> L-Threonine + Orthophosphate (R01466, EC 4.2.3.1). Catalysed by threonine synthase: SULB_1516, SULB_1895.

## Reaction sequence 5
(1) L-2-Aminoadipate => LysW-gamma-L-alpha-aminoadipate. L-2-Aminoadipate + alpha-Aminoadipate carrier protein LysW + ATP <=> LysW-gamma-L-alpha-aminoadipate + ADP + Orthophosphate (R09775, EC 6.3.2.43). Catalysed by [lysine-biosynthesis-protein LysW]---L-2-aminoadipate ligase: lysX (SULB_1174).
(2) LysW-gamma-L-alpha-aminoadipate => LysW-gamma-L-alpha-aminoadipyl 6-phosphate. LysW-gamma-L-alpha-aminoadipate + ATP <=> LysW-gamma-L-alpha-aminoadipyl 6-phosphate + ADP (R09776, EC 2.7.2.17). Catalysed by [amino group carrier protein]-L-2-aminoadipate/L-glutamate 6-kinase: SULB_1171.
(3) LysW-gamma-L-alpha-aminoadipyl 6-phosphate => LysW-gamma-L-alpha-aminoadipate 6-semialdehyde. LysW-gamma-L-alpha-aminoadipyl 6-phosphate + NADPH + H+ <=> LysW-gamma-L-alpha-aminoadipate 6-semialdehyde + NADP+ + Orthophosphate (R09777, EC 1.2.1.103). Catalysed by [amino group carrier protein]-6-phospho-L-2-aminoadipate/5-phospho-L-glutamate reductase: SULB_1170.
(4) LysW-gamma-L-alpha-aminoadipate 6-semialdehyde => LysW-gamma-L-lysine. LysW-gamma-L-alpha-aminoadipate 6-semialdehyde + L-Glutamate <=> LysW-gamma-L-lysine + 2-Oxoglutarate (R09778, EC 2.6.1.118). Catalysed by [amino-group carrier protein]-gamma-(L-lysyl/L-ornithyl)-L-glutamate aminotransferase: SULB_1175.
(5) LysW-gamma-L-lysine => L-Lysine. LysW-gamma-L-lysine + H2O <=> L-Lysine + alpha-Aminoadipate carrier protein LysW (R09779, EC 3.5.1.130). Catalysed by [amino group carrier protein]-lysine/ornithine hydrolase: SULB_1176.

## Reaction sequence 6
(1) L-Glutamate => LysW-L-glutamate. L-Glutamate + alpha-Aminoadipate carrier protein LysW + ATP <=> LysW-L-glutamate + ADP + Orthophosphate (R10929, EC 6.3.2.60). Catalysed by glutamate---[amino group carrier protein] ligase: lysX (SULB_1733).
(2) LysW-L-glutamate => LysW-L-glutamyl 5-phosphate. LysW-L-glutamate + ATP <=> LysW-L-glutamyl 5-phosphate + ADP (R10930, EC 2.7.2.19). Catalysed by [amino group carrier protein]-L-2-aminoadipate/L-glutamate 6-kinase: SULB_1171.
(3) LysW-L-glutamyl 5-phosphate => LysW-L-glutamate 5-semialdehyde. LysW-L-glutamyl 5-phosphate + NADPH + H+ <=> LysW-L-glutamate 5-semialdehyde + NADP+ + Orthophosphate (R10931, EC 1.2.1.106). Catalysed by [amino group carrier protein]-6-phospho-L-2-aminoadipate/5-phospho-L-glutamate reductase: SULB_1170.
(4) LysW-L-glutamate 5-semialdehyde => LysW-L-ornithine. LysW-L-glutamate 5-semialdehyde + L-Glutamate <=> LysW-L-ornithine + 2-Oxoglutarate (R10932, EC 2.6.1.-). Catalysed by [amino-group carrier protein]-gamma-(L-lysyl/L-ornithyl)-L-glutamate aminotransferase: SULB_1175.
(5) LysW-L-ornithine => L-Ornithine. LysW-L-ornithine + H2O <=> L-Ornithine + alpha-Aminoadipate carrier protein LysW (R10933, EC 3.5.1.132). Catalysed by [amino group carrier protein]-lysine/ornithine hydrolase: SULB_1176.

## Reaction sequence 7
(1) Oxaloacetate + Acetyl-CoA => Citrate. Citrate + CoA <=> Acetyl-CoA + H2O + Oxaloacetate (R00351, EC 2.3.3.1). Catalysed by citrate synthase: SULB_0395.
(2) Citrate => Isocitrate. Citrate <=> cis-Aconitate + H2O (R01325, EC 4.2.1.3). Catalysed by aconitate hydratase A / 2-methylisocitrate dehydratase: acnA (SULB_2101). Then: Isocitrate <=> cis-Aconitate + H2O (R01900, EC 4.2.1.3). Catalysed by aconitate hydratase A / 2-methylisocitrate dehydratase: acnA. Alternatively: Citrate <=> Isocitrate (R01324, EC 4.2.1.3). Catalysed by aconitate hydratase A / 2-methylisocitrate dehydratase: acnA.
(3) Isocitrate => 2-Oxoglutarate. Isocitrate + NADP+ <=> Oxalosuccinate + NADPH + H+ (R01899, EC 1.1.1.42). Catalysed by isocitrate dehydrogenase: SULB_0001. Then: Oxalosuccinate <=> 2-Oxoglutarate + CO2 (R00268, EC 1.1.1.42). Catalysed by isocitrate dehydrogenase: SULB_0001. Alternatively: Isocitrate + NADP+ <=> 2-Oxoglutarate + CO2 + NADPH + H+ (R00267, EC 1.1.1.42). Catalysed by isocitrate dehydrogenase: SULB_0001.

## Reaction sequence 8
(1) D-Fructose 6-phosphate <=> D-arabino-Hex-3-ulose 6-phosphate. D-arabino-Hex-3-ulose 6-phosphate <=> D-Fructose 6-phosphate (R05339, EC 5.3.1.27). Catalysed by 6-phospho-3-hexuloisomerase: hxlB (SULB_1167).
(2) D-arabino-Hex-3-ulose 6-phosphate <=> D-Ribulose 5-phosphate. D-Ribulose 5-phosphate + Formaldehyde <=> D-arabino-Hex-3-ulose 6-phosphate (R05338, EC 4.1.2.43). Catalysed by 3-hexulose-6-phosphate synthase: SULB_1221.
(3) D-Ribulose 5-phosphate <=> D-Ribose 5-phosphate. D-Ribose 5-phosphate <=> D-Ribulose 5-phosphate (R01056, EC 5.3.1.6). Catalysed by ribose 5-phosphate isomerase A: rpiA (SULB_03430).

## Reaction sequence 9
(1) Carbamoyl phosphate + L-Ornithine => L-Citrulline. Carbamoyl phosphate + L-Ornithine <=> Orthophosphate + L-Citrulline (R01398, EC 2.1.3.3). Catalysed by ornithine carbamoyltransferase: argF (SULB_1890).
(2) L-Citrulline + L-Aspartate => N-(L-Arginino)succinate. ATP + L-Citrulline + L-Aspartate <=> AMP + Diphosphate + N-(L-Arginino)succinate (R01954, EC 6.3.4.5). Catalysed by argininosuccinate synthase: SULB_1729.
(3) N-(L-Arginino)succinate => L-Arginine + Fumarate. N-(L-Arginino)succinate <=> Fumarate + L-Arginine (R01086, EC 4.3.2.1). Catalysed by argininosuccinate lyase: argH (SULB_1730).

## Reaction sequence 10 (genes listed for only part of it)
(1) Pyruvate => (S)-2-Acetolactate. (S)-2-Acetolactate + CO2 <=> 2 Pyruvate (R00226, EC 2.2.1.6). Catalysed by acetolactate synthase I/II/III large subunit: SULB_0982, SULB_1672.
(2) (S)-2-Acetolactate <=> 3-Hydroxy-3-methyl-2-oxobutanoic acid (R05071, EC 1.1.1.86). Catalysed by ketol-acid reductoisomerase: ilvC (SULB_1670), ilvC (SULB_2769).
(3) 3-Hydroxy-3-methyl-2-oxobutanoic acid => (R)-2,3-Dihydroxy-3-methylbutanoate. (R)-2,3-Dihydroxy-3-methylbutanoate + NADP+ <=> 3-Hydroxy-3-methyl-2-oxobutanoic acid + NADPH + H+ (R04440, EC 1.1.1.86). Catalysed by ketol-acid reductoisomerase: ilvC.
- Alternative to steps 2-3: (S)-2-Acetolactate => (R)-2,3-Dihydroxy-3-methylbutanoate. (R)-2,3-Dihydroxy-3-methylbutanoate + NADP+ <=> (S)-2-Acetolactate + NADPH + H+ (R04439, EC 1.1.1.86). Catalysed by ketol-acid reductoisomerase: ilvC.
(4) (R)-2,3-Dihydroxy-3-methylbutanoate => 3-Methyl-2-oxobutanoic acid. (R)-2,3-Dihydroxy-3-methylbutanoate <=> 3-Methyl-2-oxobutanoic acid + H2O (R04441, EC 4.2.1.9). Catalysed by dihydroxy-acid dehydratase: ilvD (SULB_0886).
(5) 3-Methyl-2-oxobutanoic acid <=> L-Valine. Reaction R01214. No gene is listed for this step.
(6) New starting compound: 2-Oxobutanoate => (S)-2-Aceto-2-hydroxybutanoate. Pyruvate + 2-Oxobutanoate <=> (S)-2-Aceto-2-hydroxybutanoate + CO2 (R08648, EC 2.2.1.6). Catalysed by acetolactate synthase I/II/III large subunit: SULB_0982, SULB_1672.
(7) (S)-2-Aceto-2-hydroxybutanoate <=> (R)-3-Hydroxy-3-methyl-2-oxopentanoate (R05069, EC 1.1.1.86). Catalysed by ketol-acid reductoisomerase: ilvC.
(8) (R)-3-Hydroxy-3-methyl-2-oxopentanoate => (R)-2,3-Dihydroxy-3-methylpentanoate. (R)-2,3-Dihydroxy-3-methylpentanoate + NADP+ <=> (R)-3-Hydroxy-3-methyl-2-oxopentanoate + NADPH + H+ (R05068, EC 1.1.1.86). Catalysed by ketol-acid reductoisomerase: ilvC.
(9) (R)-2,3-Dihydroxy-3-methylpentanoate => (S)-3-Methyl-2-oxopentanoic acid. (R)-2,3-Dihydroxy-3-methylpentanoate <=> (S)-3-Methyl-2-oxopentanoic acid + H2O (R05070, EC 4.2.1.9). Catalysed by dihydroxy-acid dehydratase: ilvD.
(10) (S)-3-Methyl-2-oxopentanoic acid <=> L-Isoleucine. Reaction R02199. No gene is listed for this step.

## Reaction sequence 11 (genes listed for only part of it)
(1) 5-Phospho-alpha-D-ribose 1-diphosphate => 1-(5-Phospho-D-ribosyl)-ATP. 1-(5-Phospho-D-ribosyl)-ATP + Diphosphate <=> ATP + 5-Phospho-alpha-D-ribose 1-diphosphate (R01071, EC 2.4.2.17). Catalysed by ATP phosphoribosyltransferase: SULB_1686.
(2) 1-(5-Phospho-D-ribosyl)-ATP => Phosphoribosyl-AMP. 1-(5-Phospho-D-ribosyl)-ATP + H2O <=> Phosphoribosyl-AMP + Diphosphate (R04035, EC 3.6.1.31). Catalysed by phosphoribosyl-ATP pyrophosphohydrolase: hisE (SULB_1691).
(3) Phosphoribosyl-AMP => 5-(5-Phospho-D-ribosylaminoformimino)-1-(5-phosphoribosyl)-imidazole-4-carboxamide. Phosphoribosyl-AMP + H2O <=> 5-(5-Phospho-D-ribosylaminoformimino)-1-(5-phosphoribosyl)-imidazole-4-carboxamide (R04037, EC 3.5.4.19). Catalysed by phosphoribosyl-AMP cyclohydrolase: hisI (SULB_1693).
(4) 5-(5-Phospho-D-ribosylaminoformimino)-1-(5-phosphoribosyl)-imidazole-4-carboxamide <=> N-(5'-Phospho-D-1'-ribulosylformimino)-5-amino-1-(5''-phospho-D-ribosyl)-4-imidazolecarboxamide (R04640, EC 5.3.1.16). Catalysed by phosphoribosylformimino-5-aminoimidazole carboxamide ribotide isomerase: SULB_1687.
(5) N-(5'-Phospho-D-1'-ribulosylformimino)-5-amino-1-(5''-phospho-D-ribosyl)-4-imidazolecarboxamide => D-erythro-1-(Imidazol-4-yl)glycerol 3-phosphate. N-(5'-Phospho-D-1'-ribulosylformimino)-5-amino-1-(5''-phospho-D-ribosyl)-4-imidazolecarboxamide + L-Glutamine <=> D-erythro-1-(Imidazol-4-yl)glycerol 3-phosphate + 1-(5'-Phosphoribosyl)-5-amino-4-imidazolecarboxamide + L-Glutamate (R04558, EC 4.3.2.10). Catalysed by imidazole glycerol-phosphate synthase subunit HisF: hisF (SULB_1689); imidazole glycerol-phosphate synthase subunit HisH: hisH (SULB_1692).
(6) D-erythro-1-(Imidazol-4-yl)glycerol 3-phosphate => 3-(Imidazol-4-yl)-2-oxopropyl phosphate. D-erythro-1-(Imidazol-4-yl)glycerol 3-phosphate <=> 3-(Imidazol-4-yl)-2-oxopropyl phosphate + H2O (R03457, EC 4.2.1.19). Catalysed by imidazoleglycerol-phosphate dehydratase: hisBd (SULB_1688).
(7) 3-(Imidazol-4-yl)-2-oxopropyl phosphate => L-Histidinol phosphate. L-Histidinol phosphate + 2-Oxoglutarate <=> 3-(Imidazol-4-yl)-2-oxopropyl phosphate + L-Glutamate (R03243, EC 2.6.1.9). Catalysed by histidinol-phosphate aminotransferase: SULB_1472, hisC (SULB_1685).
(8) L-Histidinol phosphate => L-Histidinol. Reaction R03013. No gene is listed for this step.
(9) L-Histidinol => L-Histidinal. L-Histidinol + NAD+ <=> L-Histidinal + NADH + H+ (R03012, EC 1.1.1.23). Catalysed by histidinol dehydrogenase: hisD (SULB_1690).
(10) L-Histidinal => L-Histidine. L-Histidinal + H2O + NAD+ <=> L-Histidine + NADH + H+ (R01163, EC 1.1.1.23). Catalysed by histidinol dehydrogenase: hisD.

## Reaction sequence 12 (genes listed for only part of it)
(1) L-Aspartate => 4-Phospho-L-aspartate. Reaction R00480 (SULB_1894), as in step 1 of reaction sequence 4.
(2) 4-Phospho-L-aspartate => L-Aspartate 4-semialdehyde. Reaction R02291 (asd), as in step 2 of reaction sequence 4.
(3) L-Aspartate 4-semialdehyde => L-Homoserine. Reaction R01773 (SULB_1744), as in step 3 of reaction sequence 4. Alternatively: Reaction R01775 (SULB_1744), as in step 3 of reaction sequence 4.
(4) L-Homoserine => O-Succinyl-L-homoserine. Reaction R01777. No gene is listed for this step.
(5) O-Succinyl-L-homoserine => L-Cystathionine. O-Succinyl-L-homoserine + L-Cysteine <=> L-Cystathionine + Succinate (R03260, EC 2.5.1.48). Catalysed by cystathionine gamma-synthase: SULB_0173.
(6) From the product of step 3: L-Homoserine => O-Phospho-L-homoserine. Reaction R01771 (SULB_0172), as in step 4 of reaction sequence 4.
(7) O-Phospho-L-homoserine => L-Cystathionine. Reaction R13363. No gene is listed for this step.
(8) L-Cystathionine => L-Homocysteine. Reaction R01286. No gene is listed for this step.
(9) L-Homocysteine => L-Methionine. 5-Methyltetrahydropteroyltri-L-glutamate + L-Homocysteine <=> Tetrahydropteroyltri-L-glutamate + L-Methionine (R04405, EC 2.1.1.14). Catalysed by 5-methyltetrahydropteroyltriglutamate--homocysteine methyltransferase: SULB_1431, SULB_1432.

## Reaction sequence 13
(1) Chorismate <=> Prephenate (R01715, EC 5.4.99.5). Catalysed by chorismate mutase / prephenate dehydrogenase: SULB_1322.
(2) Prephenate => Phenylpyruvate. Prephenate <=> Phenylpyruvate + H2O + CO2 (R01373, EC 4.2.1.51). Catalysed by prephenate dehydratase: SULB_1264.
(3) Phenylpyruvate => L-Phenylalanine. L-Phenylalanine + 2-Oxoglutarate <=> Phenylpyruvate + L-Glutamate (R00694, EC 2.6.1.1, 2.6.1.9). Catalysed by aspartate aminotransferase: SULB_1909; histidinol-phosphate aminotransferase: SULB_1472, hisC.

## Reaction sequence 14
(1) Chorismate => Prephenate. Reaction R01715 (SULB_1322), as in step 1 of reaction sequence 13.
(2) Prephenate => 3-(4-Hydroxyphenyl)pyruvate. Prephenate + NAD+ <=> 3-(4-Hydroxyphenyl)pyruvate + CO2 + NADH + H+ (R01728, EC 1.3.1.12). Catalysed by chorismate mutase / prephenate dehydrogenase: SULB_1322.
(3) 3-(4-Hydroxyphenyl)pyruvate => L-Tyrosine. L-Tyrosine + 2-Oxoglutarate <=> 3-(4-Hydroxyphenyl)pyruvate + L-Glutamate (R00734, EC 2.6.1.1, 2.6.1.9). Catalysed by aspartate aminotransferase: SULB_1909; histidinol-phosphate aminotransferase: SULB_1472, hisC.

## Reaction sequence 15 (genes listed for only part of it)
(1) D-Fructose 6-phosphate + D-Glyceraldehyde 3-phosphate <=> D-Erythrose 4-phosphate + D-Xylulose 5-phosphate (R01067, EC 2.2.1.1). Catalysed by transketolase: SULB_1320, SULB_1321.
(2) D-Erythrose 4-phosphate + D-Fructose 6-phosphate <=> Sedoheptulose 7-phosphate + D-Glyceraldehyde 3-phosphate. Reaction R08575. No gene is listed for this step.
(3) Sedoheptulose 7-phosphate + D-Glyceraldehyde 3-phosphate <=> D-Ribose 5-phosphate + D-Xylulose 5-phosphate (R01641, EC 2.2.1.1). Catalysed by transketolase: SULB_1320, SULB_1321.
(4) D-Xylulose 5-phosphate <=> D-Ribulose 5-phosphate. Reaction R01529. No gene is listed for this step.
(5) D-Ribulose 5-phosphate <=> D-Ribose 5-phosphate. Reaction R01056 (rpiA), as in step 3 of reaction sequence 8.

## Reaction sequence 16 (genes listed for only part of it)
(1) Pyruvate => (R)-2-Methylmalate. Reaction R07399. No gene is listed for this step.
(2) (R)-2-Methylmalate => 2-Methylmaleate. (R)-2-Methylmalate <=> 2-Methylmaleate + H2O (R03896, EC 4.2.1.35). Catalysed by 3-isopropylmalate/(R)-2-methylmalate dehydratase large subunit: SULB_0266; 3-isopropylmalate/(R)-2-methylmalate dehydratase small subunit: SULB_0265.
(3) 2-Methylmaleate => D-erythro-3-Methylmalate. 2-Methylmaleate + H2O <=> D-erythro-3-Methylmalate (R03898, EC 4.2.1.35). Catalysed by 3-isopropylmalate/(R)-2-methylmalate dehydratase large subunit: SULB_0266; 3-isopropylmalate/(R)-2-methylmalate dehydratase small subunit: SULB_0265.
(4) D-erythro-3-Methylmalate => 2-Oxobutanoate. 2-Oxobutanoate + CO2 + NADH + H+ <=> D-erythro-3-Methylmalate + NAD+ (R00994, EC 1.1.1.85). Catalysed by 3-isopropylmalate dehydrogenase: SULB_1808.

## Further reactions
- L-Aspartate 4-semialdehyde => (2S,4S)-4-Hydroxy-2,3,4,5-tetrahydrodipicolinate. L-Aspartate 4-semialdehyde + Pyruvate <=> (2S,4S)-4-Hydroxy-2,3,4,5-tetrahydrodipicolinate + H2O (R10147, EC 4.3.3.7). Catalysed by 4-hydroxy-tetrahydrodipicolinate synthase: SULB_0087, SULB_0816, SULB_0850.
- N-Succinyl-LL-2,6-diaminoheptanedioate => LL-2,6-Diaminoheptanedioate. N-Succinyl-LL-2,6-diaminoheptanedioate + H2O <=> Succinate + LL-2,6-Diaminoheptanedioate (R02734, EC 3.5.1.18). Catalysed by succinyl-diaminopimelate desuccinylase: SULB_2015, SULB_2402.
- L-Threonine => 2-Oxobutanoate. L-Threonine <=> 2-Oxobutanoate + Ammonia (R00996, EC 4.3.1.19). Catalysed by threonine dehydratase: SULB_1265.
- L-Methionine => S-Adenosyl-L-methionine. Orthophosphate + Diphosphate + S-Adenosyl-L-methionine <=> ATP + L-Methionine + H2O (R00177, EC 2.5.1.6). Catalysed by S-adenosylmethionine synthetase: SULB_1217.
- D-Fructose 1,6-bisphosphate <=> D-Glyceraldehyde 3-phosphate. D-Fructose 1,6-bisphosphate <=> Glycerone phosphate + D-Glyceraldehyde 3-phosphate (R01068, EC 4.1.2.13). Catalysed by fructose 1,6-bisphosphate aldolase/phosphatase: SULB_1305; fructose-bisphosphate aldolase, class I: SULB_0997.
- (S)-1-Pyrroline-5-carboxylate => L-Proline. L-Proline + NADP+ <=> (S)-1-Pyrroline-5-carboxylate + NADPH + H+ (R01251, EC 1.5.1.2). Catalysed by pyrroline-5-carboxylate reductase: SULB_1520.
- 3-Phospho-D-glycerate <=> 3-Phosphonooxypyruvate. 3-Phospho-D-glycerate + NAD+ <=> 3-Phosphonooxypyruvate + NADH + H+ (R01513, EC 1.1.1.95). Catalysed by D-3-phosphoglycerate dehydrogenase / 2-oxoglutarate reductase: SULB_1918.
- L-Arogenate => L-Phenylalanine. L-Arogenate <=> L-Phenylalanine + H2O + CO2 (R00691, EC 4.2.1.51). Catalysed by prephenate dehydratase: SULB_1264.
- D-Ribose 5-phosphate => 5-Phospho-alpha-D-ribose 1-diphosphate. ATP + D-Ribose 5-phosphate <=> AMP + 5-Phospho-alpha-D-ribose 1-diphosphate (R01049, EC 2.7.6.1). Catalysed by ribose-phosphate pyrophosphokinase: SULB_2050.
- 3-Methyl-2-oxobutanoic acid => alpha-Isopropylmalate. alpha-Isopropylmalate + CoA <=> Acetyl-CoA + 3-Methyl-2-oxobutanoic acid + H2O (R01213, EC 2.3.3.13). Catalysed by 2-isopropylmalate synthase: SULB_0207, SULB_1140, lysS (SULB_1990).
- alpha-Isopropylmalate => (2R,3S)-3-Isopropylmalate. (2R,3S)-3-Isopropylmalate <=> alpha-Isopropylmalate (R10170, EC 4.2.1.33). Catalysed by 3-isopropylmalate/(R)-2-methylmalate dehydratase large subunit: SULB_0266; 3-isopropylmalate/(R)-2-methylmalate dehydratase small subunit: SULB_0265.
- (2R,3S)-3-Isopropylmalate => 4-Methyl-2-oxopentanoate. (2R,3S)-3-Isopropylmalate + NAD+ <=> 4-Methyl-2-oxopentanoate + CO2 + NADH + H+ (R10052, EC 1.1.1.85). Catalysed by 3-isopropylmalate dehydrogenase: SULB_1808.
- L-Aspartate <=> Oxaloacetate. L-Aspartate + 2-Oxoglutarate <=> Oxaloacetate + L-Glutamate (R00355, EC 2.6.1.1). Catalysed by aspartate aminotransferase: SULB_1909.
- L-Glutamate => L-Glutamine. ATP + L-Glutamate + Ammonia <=> ADP + Orthophosphate + L-Glutamine (R00253, EC 6.3.1.2). Catalysed by glutamine synthetase: SULB_0238, glnA (SULB_1385).
- Glycine <=> L-Serine. 5,10-Methylenetetrahydrofolate + Glycine + H2O <=> Tetrahydrofolate + L-Serine (R00945, EC 2.1.2.1). Catalysed by glycine hydroxymethyltransferase: SULB_1639.
- L-Serine => Pyruvate. L-Serine <=> Pyruvate + Ammonia (R00220, EC 4.3.1.19). Catalysed by threonine dehydratase: SULB_1265.
- (S)-1-Pyrroline-5-carboxylate => L-Proline. L-Proline + NAD+ <=> (S)-1-Pyrroline-5-carboxylate + NADH + H+ (R01248, EC 1.5.1.2). Catalysed by pyrroline-5-carboxylate reductase: SULB_1520.
- L-Histidinol => L-Histidine. L-Histidinol + 2 NAD+ + H2O <=> L-Histidine + 2 NADH + 2 H+ (R01158, EC 1.1.1.23). Catalysed by histidinol dehydrogenase: hisD.

The pathway described above: Biosynthesis of amino acids - Saccharolobus solfataricus SARC-B
KEGG pathway ssol01230
Class: Pathway map

## Modules complete in this genome
- Shikimate pathway, phosphoenolpyruvate + erythrose-4P => chorismate (M00022)
- Tryptophan biosynthesis, chorismate => tryptophan (M00023)
- Lysine biosynthesis, mediated by LysW, 2-aminoadipate => lysine (M00031)
- Citrate cycle, first carbon oxidation, oxaloacetate => 2-oxoglutarate (M00010)
- Glycolysis, core module involving three-carbon compounds (M00002)
- PRPP biosynthesis, ribose-5P => PRPP (M00005)
- Threonine biosynthesis, aspartate => homoserine => threonine (M00018)
- Ornithine biosynthesis, mediated by LysW, glutamate => ornithine (M00763)
- Pentose phosphate pathway, archaea, fructose-6P => ribose-5P (M00580)
- Leucine biosynthesis, 2-oxoisovalerate => 2-oxoisocaproate (M00432)
- Arginine biosynthesis, ornithine => arginine (M00844)
